AGORA 1.03 Vibrio fluvialis I21563: Miscellaneous
Organism: Vibrio fluvialis I21563
3 reactions and 2 genes.

1. Carboxylic Acid Dissociation
   CO2 + H2O <=> H+ + Bicarbonate  (cytosol)
   Genes: g.210315.CDS.1389

2. Inorganic Triphosphatase, EC 3.6.1.25
   H2O + triphosphate(5-) => H+ + phosphate + Diphosphate  (cytosol)

3. Peroxidase (Multiple Substrates), EC 1.11.1.21, 1.11.1.6, 1.11.1.7
   Hydrogen peroxide + methanol => formaldehyde + 2 H2O  (cytosol)
   Genes: ((g.210315.CDS.3229)) or ((g.210315.CDS.3229))

Genes: g.210315.CDS.1389, g.210315.CDS.3229